One subsystem of AGORA2 Escherichia coli HM46, a genome-scale metabolic model of Escherichia coli HM46, version 2.01: 30 reactions and 53 genes.

- 2-Dehydro-3-deoxy-L-pentonate <-> glycolaldehyde + Pyruvate in the cytosol. 2-dehydro-3-deoxy-D-pentonate aldolase, encoded by WP_001198714.1.
- 2-Dehydro-3-deoxy-D-fuconate <-> (R)-lactaldehyde + Pyruvate in the cytosol. 2-Dehydro-3-deoxy-D-fuconate glycolaldehyde, encoded by WP_001198714.1.
- H+ + (R)-lactaldehyde + NADH <-> (R)-propane-1,2-diol + NAD+ in the cytosol. lacaldehyde reductase (R-propane-1,2-diol forming) (EC 1.1.1.77), encoded by WP_000013588.1 or HM46_RS03325. MetaNetX MNXR30684.
- D-ribulose 5-phosphate(2-) <-> D-Arabinose 5-phosphate in the cytosol. arabinose-5-phosphate isomerase (EC 5.3.1.13), encoded by (HM46_RS05595 or HM46_RS04315) or HM46_RS03550. MetaNetX MNXR300.
- D-Arabinose + ATP <-> ADP + D-Arabinose 5-phosphate + H+ in the cytosol. ATP:D-arabinose 5-phosphotransferase, encoded by HM46_RS14865. MetaNetX MNXR8073.
- D-Altronate -> 2-Dehydro-3-deoxy-D-gluconate + H2O in the cytosol. altronate hydrolase (EC 4.2.1.7), encoded by HM46_RS05090 or WP_001199356.1 or WP_001424054.1. MetaNetX MNXR686.
- 2-Dehydro-3-deoxy-D-gluconate + ATP -> 2-Dehydro-3-deoxy-D-gluconate 6-phosphate + ADP + H+ in the cytosol. 2-dehydro-3-deoxygluconokinase (EC 2.7.1.178, 2.7.1.45), encoded by HM46_RS22600.
- 2-Dehydro-3-deoxy-D-gluconate + NAD+ <-> 2,5-Diketo-3-deoxy-D-gluconate + H+ + NADH in the cytosol. 2-deoxy-D-gluconate 3-dehydrogenase, encoded by WP_000603518.1 or HM46_RS03545.
- L-arabinose <-> L-Ribulose in the cytosol. L-arabinose isomerase (EC 5.3.1.4), encoded by (WP_000151728.1 or HM46_RS00720) or (HM46_RS21735 or WP_001170681.1 or HM46_RS10635). MetaNetX MNXR5440.
- 2-Deoxy-D-gluconate + NAD+ <-> 3-Dehydro-2-deoxy-D-gluconate + H+ + NADH in the cytosol. 2-deoxy-D-gluconate 3-dehydrogenase, encoded by WP_000603518.1 or HM46_RS03545.
- D-ribose <-> D-ribulose in the cytosol. D ribose aldose ketose isomerase, encoded by HM46_RS09095. MetaNetX MNXR71594.
- L-Galactono-1,4-lactone + O2 <-> L-ascorbate + Hydrogen peroxide + H+ in the cytosol. L-Galactono-1,4-lactone:oxygen 3-oxidoreductase, encoded by WP_000853963.1.
- D-gluconate + NAD+ <-> 5-Dehydro-D-gluconate + H+ + NADH in the cytosol. D-Gluconate:NAD+ 5-oxidoreductase, encoded by WP_001476107.1.
- gamma-D-Galactonolactone + H2O <-> D-Galactonate + H+ in the cytosol. D-Galactono-1,4-lactone hydroxyacylhydrolase, encoded by WP_000635545.1 or WP_000152957.1.
- ATP + D-Galacturonate <-> ADP + D-Galacturonate 1-phosphate in the cytosol. ATP:D-galacturonate 1-phosphotransferase, encoded by WP_001295424.1.
- D-glucuronate <-> D-Fructuronate in the cytosol. glucuronate isomerase (D-glucuronate) (EC 5.3.1.12), encoded by (WP_000187442.1 or HM46_RS05095) or WP_000586471.1. MetaNetX MNXR2849.
- D-Mannonate + NAD+ <-> D-Fructuronate + H+ + NADH in the cytosol. Mannonate oxidoreductase (EC 1.1.1.57), encoded by (HM46_RS01575 or WP_000208180.1 or WP_000527815.1 or HM46_RS18815) or WP_001091924.1. MetaNetX MNXR3421.
- D-Galacturonate <-> D-Tagaturonate in the cytosol. glucuronate isomerase (D-galacturonate) (EC 5.3.1.12), encoded by (WP_000187442.1 or HM46_RS05095) or WP_000586471.1. MetaNetX MNXR84894.
- D-Altronate + NAD+ <-> H+ + NADH + D-Tagaturonate in the cytosol. tagaturonate reductase (EC 1.1.1.58), encoded by HM46_RS18925 or WP_000854633.1. MetaNetX MNXR4977.
- 3-keto-L-gulonate-6-phosphate + H+ -> CO2 + L-Xylulose 5-phosphate in the cytosol. 3-keto-L-gulonate 6-phosphate decarboxylase (EC 4.1.1.85), encoded by HM46_RS12720. MetaNetX MNXR3177.
- L-Ribulose 5-phosphate <-> L-Xylulose 5-phosphate in the cytosol. L-ribulose-5-phosphate 3-epimerase (EC 5.1.3.22, 5.-.-.-), encoded by 1308982.3.2845_38.peg or 1308982.3.339_38.peg. MetaNetX MNXR5347.
- D-Mannonate -> 2-Dehydro-3-deoxy-D-gluconate + H2O in the cytosol. D-mannonate hydrolyase (EC 4.2.1.8), encoded by HM46_RS01580 or WP_000438591.1. MetaNetX MNXR3617.
- ATP + D-ribulose 5-phosphate(2-) <-> ADP + H+ + D-Ribulose 1,5-bisphosphate in the cytosol. ATP:D-ribulose-5-phosphate 1-phosphotransferase (EC 2.7.1.19), encoded by WP_001274675.1 or HM46_RS01160. MetaNetX MNXR8268.
- L-Ribulose 5-phosphate <-> D-xylulose 5-phosphate(2-) in the cytosol. L-ribulose-phosphate 4-epimerase (EC 5.1.3.4), encoded by WP_000888658.1 or HM46_RS00725 or WP_000893130.1. MetaNetX MNXR4588.
- ATP + L-xylulose <-> ADP + H+ + L-Xylulose 1-phosphate in the cytosol. Rhamnulokinase (EC 2.7.1.5), encoded by HM46_RS17890 or WP_000144069.1. MetaNetX MNXR73818.
- UDPglucose <-> H2O + UDP-4-dehydro-6-deoxy-D-glucose in the cytosol. UDP-glucose 4,6-hydro-lyase (UDP-4-dehydro-6-deoxy-D-glucose-forming), encoded by HM46_RS01580 or WP_000438591.1.
- H2O + 2 NAD+ + UDPglucose <-> 3 H+ + 2 NADH + UDP-D-glucuronate in the cytosol. UDPglucoseNAD+ oxidoreductase (EC 1.1.1.22), encoded by WP_000704863.1 or HM46_RS21820. MetaNetX MNXR70030.
- aldehydo-D-xylose <-> D-xylulose in the cytosol. xylose isomerase (EC 5.3.1.5), encoded by (WP_001149573.1 or HM46_RS22380) or (WP_000789988.1 or HM46_RS13590). MetaNetX MNXR93714.
- 3-dehydro-L-gulonate + NADP+ <-> (4R,5S)-4,5,6-trihydroxy-2,3-dioxohexanoate + H+ + NADPH in the cytosol. 3-Dehydro-L-gulonate:NAD+ 2-oxidoreductase (EC 1.1.1.130), encoded by HM46_RS22325 or HM46_RS22325. MetaNetX MNXR5409.
- (4R,5S)-4,5,6-trihydroxy-2,3-dioxohexanoate + H+ + NADH -> 3-dehydro-L-gulonate + NAD+ in the cytosol. 2,3 dioxo-L-gulonate reductase (EC 1.1.1.-), encoded by HM46_RS22325 or HM46_RS22325. MetaNetX MNXR1722.

Genes: WP_001198714.1, HM46_RS22325, HM46_RS05595, HM46_RS04315, HM46_RS03550, HM46_RS05090, WP_001199356.1, WP_001424054.1, HM46_RS14865, WP_000151728.1, HM46_RS00720, HM46_RS21735, WP_001170681.1, HM46_RS10635, HM46_RS22600, WP_000603518.1, HM46_RS03545, HM46_RS09095, WP_000853963.1, WP_001476107.1, WP_000635545.1, WP_000152957.1, WP_001295424.1, WP_000187442.1, HM46_RS05095, WP_000586471.1, HM46_RS12720, WP_000013588.1, HM46_RS03325, HM46_RS01575, WP_000208180.1, WP_000527815.1, HM46_RS18815, WP_001091924.1, HM46_RS01580, WP_000438591.1, WP_001274675.1, HM46_RS01160, 1308982.3.2845_38.peg, 1308982.3.339_38.peg, WP_000888658.1, HM46_RS00725, WP_000893130.1, HM46_RS17890, WP_000144069.1, HM46_RS18925, WP_000854633.1, WP_000704863.1, HM46_RS21820, WP_001149573.1, HM46_RS22380, WP_000789988.1, HM46_RS13590

Subsystem: Pentose and glucuronate interconversions